AGORA2 Bacteroides vulgatus ERR2230134: Exchange/demand reaction
Organism: Bacteroides vulgatus ERR2230134
138 reactions and 109 genes.

1. Demand for ATP, Cytosolic
   ATP + H2O -> ADP + H+ + phosphate  (cytosol)
   MetaNetX MNXR892

2. DNA replication
   -> DNA replication  (cytosol)
   Genes: (ERR2230134.contigs.RAST.CDS.1842 or ERR2230134.contigs.RAST.CDS.2380 or ERR2230134.contigs.RAST.CDS.2043 or ERR2230134.contigs.RAST.CDS.153 or ERR2230134.contigs.RAST.CDS.927 or ERR2230134.contigs.RAST.CDS.558 or ERR2230134.contigs.RAST.CDS.666 or ERR2230134.contigs.RAST.CDS.375 or ERR2230134.contigs.RAST.CDS.4546 or ERR2230134.contigs.RAST.CDS.2217) and unknown genes and (ERR2230134.contigs.RAST.CDS.871 or ERR2230134.contigs.RAST.CDS.2543) and ERR2230134.contigs.RAST.CDS.2738 and ERR2230134.contigs.RAST.CDS.2803 and ERR2230134.contigs.RAST.CDS.1142 and ERR2230134.contigs.RAST.CDS.4262 and ERR2230134.contigs.RAST.CDS.2692 and ERR2230134.contigs.RAST.CDS.3085 and ERR2230134.contigs.RAST.CDS.3092 and ERR2230134.contigs.RAST.CDS.2974 and unknown genes and ERR2230134.contigs.RAST.CDS.439 and unknown genes and ERR2230134.contigs.RAST.CDS.4431 and ERR2230134.contigs.RAST.CDS.710 and ERR2230134.contigs.RAST.CDS.581 and (ERR2230134.contigs.RAST.CDS.809 or ERR2230134.contigs.RAST.CDS.391 or ERR2230134.contigs.RAST.CDS.1544 or ERR2230134.contigs.RAST.CDS.3108) and ERR2230134.contigs.RAST.CDS.3462

3. Protein biosynthesis
   -> Protein biosynthesis  (cytosol)
   Genes: ERR2230134.contigs.RAST.CDS.2907 and ERR2230134.contigs.RAST.CDS.1374 and ERR2230134.contigs.RAST.CDS.1782 and unknown gene and ERR2230134.contigs.RAST.CDS.3901 and ERR2230134.contigs.RAST.CDS.3749 and ERR2230134.contigs.RAST.CDS.3908 and ERR2230134.contigs.RAST.CDS.2705 and ERR2230134.contigs.RAST.CDS.1337 and unknown genes and ERR2230134.contigs.RAST.CDS.3906 and ERR2230134.contigs.RAST.CDS.408 and ERR2230134.contigs.RAST.CDS.3816 and ERR2230134.contigs.RAST.CDS.3887 and ERR2230134.contigs.RAST.CDS.4273 and ERR2230134.contigs.RAST.CDS.3900 and ERR2230134.contigs.RAST.CDS.503 and ERR2230134.contigs.RAST.CDS.3904 and ERR2230134.contigs.RAST.CDS.3883 and ERR2230134.contigs.RAST.CDS.3888 and ERR2230134.contigs.RAST.CDS.600 and ERR2230134.contigs.RAST.CDS.1335 and ERR2230134.contigs.RAST.CDS.3148 and ERR2230134.contigs.RAST.CDS.3916 and ERR2230134.contigs.RAST.CDS.599 and ERR2230134.contigs.RAST.CDS.80 and ERR2230134.contigs.RAST.CDS.862 and ERR2230134.contigs.RAST.CDS.1779 and ERR2230134.contigs.RAST.CDS.3914 and ERR2230134.contigs.RAST.CDS.1188 and ERR2230134.contigs.RAST.CDS.142 and ERR2230134.contigs.RAST.CDS.3895 and ERR2230134.contigs.RAST.CDS.3915 and ERR2230134.contigs.RAST.CDS.3909 and ERR2230134.contigs.RAST.CDS.2703 and ERR2230134.contigs.RAST.CDS.2016 and ERR2230134.contigs.RAST.CDS.852 and ERR2230134.contigs.RAST.CDS.2069 and ERR2230134.contigs.RAST.CDS.3896 and ERR2230134.contigs.RAST.CDS.3919 and ERR2230134.contigs.RAST.CDS.443 and ERR2230134.contigs.RAST.CDS.3894 and ERR2230134.contigs.RAST.CDS.1336 and ERR2230134.contigs.RAST.CDS.3802 and ERR2230134.contigs.RAST.CDS.3151 and ERR2230134.contigs.RAST.CDS.3905 and ERR2230134.contigs.RAST.CDS.3910 and ERR2230134.contigs.RAST.CDS.3882 and ERR2230134.contigs.RAST.CDS.3898 and ERR2230134.contigs.RAST.CDS.3874 and ERR2230134.contigs.RAST.CDS.3101 and unknown gene and ERR2230134.contigs.RAST.CDS.3917 and ERR2230134.contigs.RAST.CDS.3890 and ERR2230134.contigs.RAST.CDS.3150 and ERR2230134.contigs.RAST.CDS.3891 and ERR2230134.contigs.RAST.CDS.3673 and unknown gene and ERR2230134.contigs.RAST.CDS.3381 and ERR2230134.contigs.RAST.CDS.3907 and ERR2230134.contigs.RAST.CDS.1761 and ERR2230134.contigs.RAST.CDS.3881 and ERR2230134.contigs.RAST.CDS.1330 and ERR2230134.contigs.RAST.CDS.3899 and ERR2230134.contigs.RAST.CDS.3893 and ERR2230134.contigs.RAST.CDS.3018 and ERR2230134.contigs.RAST.CDS.716 and ERR2230134.contigs.RAST.CDS.2737 and ERR2230134.contigs.RAST.CDS.3902 and ERR2230134.contigs.RAST.CDS.3892 and ERR2230134.contigs.RAST.CDS.3897 and ERR2230134.contigs.RAST.CDS.2704 and unknown gene and ERR2230134.contigs.RAST.CDS.1783 and ERR2230134.contigs.RAST.CDS.3903 and ERR2230134.contigs.RAST.CDS.3523

4. RNA transcription
   -> RNA transcription  (cytosol)
   Genes: ERR2230134.contigs.RAST.CDS.3365 and ERR2230134.contigs.RAST.CDS.3918 and unknown genes and ERR2230134.contigs.RAST.CDS.2782 and unknown gene and ERR2230134.contigs.RAST.CDS.3884 and ERR2230134.contigs.RAST.CDS.3091 and ERR2230134.contigs.RAST.CDS.1360 and unknown gene and ERR2230134.contigs.RAST.CDS.3885 and ERR2230134.contigs.RAST.CDS.3021 and ERR2230134.contigs.RAST.CDS.3637

Boundary reactions, cytosol, leaves the system: 4-Hydroxy-benzyl alcohol; 5-deoxyribose; 5-Methylthio-D-ribose.

Boundary reactions, cytosol, both ways: 4,5-dihydroxy-2,3-pentanedione; Produced biomass.

Boundary reactions, extracellular space, both ways: (S)-propane-1,2-diol; meso-2,6-Diaminoheptanedioate; 2-Oxobutanoate; 4-Aminobutanoate; 7-Dehydrochenodeoxycholate; 3alpha,12alpha-Dihydroxy-7-oxo-5beta-cholanate; chenodeoxycholate; protein-linked serine or threonine residue (O-glycosylation site); T antigen (core 1); Tn antigen; Tyr-194 of apo-glycogenin protein (primer for glycogen synthesis); Acetate; N-acetyl-D-galactosamine; N-acetyl-D-glucosamine; N-acetylneuraminate; Adenine; Adenosine; Adenosylcobalamin; L-alanine; Amylopectin, 900 repeat units; amylose (n=300 repeat units, alpha-1,4-glc); L-arabinose; Arabinoxylan; Arabinotriose; Arsenobetaine; benzoate; Benzamide; calcium(2+); Cob(I)alamin; Cob(II)alamin; Cadmium; Cholate; Chloride; Carbon dioxide; Co2+; Core 2; Core 3; Core 4; Core 5; Core 6; Core 7; Core 8; chromate; crotonobetaine; Cu2+; L-cysteine; deoxycholic acid; Dextrin; disialyl-T antigen; F1alpha; Fe2+; Fe3+; Formate; D-Fructose; Fumarate; D-Galactose; galactitol; D-Galacturonate; D-Glucosamine; gamma-butyrobetaine; glycolaldehyde; D-glucose; D-glucuronate; L-glutamate; glycine betaine; Glycerol; glycogen, structure 2 (glycogenin-1,6-{7[1,4-Glc], 4[1,4-Glc]}); glycogen, structure 4 (glycogenin-1,6-{2[1,4-Glc], [1,4-Glc]}); glycogen, structure 5 (glycogenin-2[1,4-Glc]); GlcNAc-alpha-1,4-Core 1; GlcNAc-alpha-1,4-Core 2; proton; Hydrogen; Water; Hydrogen sulfide; Hg2+; Chicory inulin; Isobutyrate, 2-Methylpropanoate; Isocaproate; Isovalerate, 3-Methylbutanoate; potassium; Kestose (2 fru, 1 glc inulin-type fructo-oligosaccharide); Kestopentaose (4 fru, 1 glc inulin-type fructo-oligosaccharide); Kestotetraose (3 fru, 1 glc inulin-type fructo-oligosaccharide); D-lactate; L-lactate; Lactose; L-leucine; Maltose; maltotriose; D-Mannose; mannotriose (beta-1,4); Melibiose; L-methionine; magnesium; Mn2+; Menaquinone 7; Menaquinone 8; Sodium; Ammonium; O2; Lead; Protoheme; hydrogenphosphate; Propionate; Diphosphate; L-proline; Putrescine; Pyruvate; Raffinose; Riboflavin; L-Rhamnose; sialyl-T antigen; sialyl-Tn antigen; L-serine; sulfate; Spermidine; Stachyose; Succinate; Sucrose; thiosulfate(2-); tetradecanoate (n-C14:0); Urea; L-valine; Xanthine; xanthosine; aldehydo-D-xylose; Xylooligosaccharide, xylotetraose; Zinc.

Genes: ERR2230134.contigs.RAST.CDS.1842, ERR2230134.contigs.RAST.CDS.2380, ERR2230134.contigs.RAST.CDS.2043, ERR2230134.contigs.RAST.CDS.153, ERR2230134.contigs.RAST.CDS.927, ERR2230134.contigs.RAST.CDS.558, ERR2230134.contigs.RAST.CDS.666, ERR2230134.contigs.RAST.CDS.375, ERR2230134.contigs.RAST.CDS.4546, ERR2230134.contigs.RAST.CDS.2217, ERR2230134.contigs.RAST.CDS.871, ERR2230134.contigs.RAST.CDS.2543, ERR2230134.contigs.RAST.CDS.2738, ERR2230134.contigs.RAST.CDS.2803, ERR2230134.contigs.RAST.CDS.1142, ERR2230134.contigs.RAST.CDS.4262, ERR2230134.contigs.RAST.CDS.2692, ERR2230134.contigs.RAST.CDS.3085, ERR2230134.contigs.RAST.CDS.3092, ERR2230134.contigs.RAST.CDS.2974, ERR2230134.contigs.RAST.CDS.439, ERR2230134.contigs.RAST.CDS.4431, ERR2230134.contigs.RAST.CDS.710, ERR2230134.contigs.RAST.CDS.581, ERR2230134.contigs.RAST.CDS.809, ERR2230134.contigs.RAST.CDS.391, ERR2230134.contigs.RAST.CDS.1544, ERR2230134.contigs.RAST.CDS.3108, ERR2230134.contigs.RAST.CDS.3462, ERR2230134.contigs.RAST.CDS.2907, ERR2230134.contigs.RAST.CDS.1374, ERR2230134.contigs.RAST.CDS.1782, ERR2230134.contigs.RAST.CDS.3901, ERR2230134.contigs.RAST.CDS.3749, ERR2230134.contigs.RAST.CDS.3908, ERR2230134.contigs.RAST.CDS.2705, ERR2230134.contigs.RAST.CDS.1337, ERR2230134.contigs.RAST.CDS.3906, ERR2230134.contigs.RAST.CDS.408, ERR2230134.contigs.RAST.CDS.3816, ERR2230134.contigs.RAST.CDS.3887, ERR2230134.contigs.RAST.CDS.4273, ERR2230134.contigs.RAST.CDS.3900, ERR2230134.contigs.RAST.CDS.503, ERR2230134.contigs.RAST.CDS.3904, ERR2230134.contigs.RAST.CDS.3883, ERR2230134.contigs.RAST.CDS.3888, ERR2230134.contigs.RAST.CDS.600, ERR2230134.contigs.RAST.CDS.1335, ERR2230134.contigs.RAST.CDS.3148, ERR2230134.contigs.RAST.CDS.3916, ERR2230134.contigs.RAST.CDS.599, ERR2230134.contigs.RAST.CDS.80, ERR2230134.contigs.RAST.CDS.862, ERR2230134.contigs.RAST.CDS.1779, ERR2230134.contigs.RAST.CDS.3914, ERR2230134.contigs.RAST.CDS.1188, ERR2230134.contigs.RAST.CDS.142, ERR2230134.contigs.RAST.CDS.3895, ERR2230134.contigs.RAST.CDS.3915, ERR2230134.contigs.RAST.CDS.3909, ERR2230134.contigs.RAST.CDS.2703, ERR2230134.contigs.RAST.CDS.2016, ERR2230134.contigs.RAST.CDS.852, ERR2230134.contigs.RAST.CDS.2069, ERR2230134.contigs.RAST.CDS.3896, ERR2230134.contigs.RAST.CDS.3919, ERR2230134.contigs.RAST.CDS.443, ERR2230134.contigs.RAST.CDS.3894, ERR2230134.contigs.RAST.CDS.1336, ERR2230134.contigs.RAST.CDS.3802, ERR2230134.contigs.RAST.CDS.3151, ERR2230134.contigs.RAST.CDS.3905, ERR2230134.contigs.RAST.CDS.3910, ERR2230134.contigs.RAST.CDS.3882, ERR2230134.contigs.RAST.CDS.3898, ERR2230134.contigs.RAST.CDS.3874, ERR2230134.contigs.RAST.CDS.3101, ERR2230134.contigs.RAST.CDS.3917, ERR2230134.contigs.RAST.CDS.3890, ERR2230134.contigs.RAST.CDS.3150, ERR2230134.contigs.RAST.CDS.3891, ERR2230134.contigs.RAST.CDS.3673, ERR2230134.contigs.RAST.CDS.3381, ERR2230134.contigs.RAST.CDS.3907, ERR2230134.contigs.RAST.CDS.1761, ERR2230134.contigs.RAST.CDS.3881, ERR2230134.contigs.RAST.CDS.1330, ERR2230134.contigs.RAST.CDS.3899, ERR2230134.contigs.RAST.CDS.3893, ERR2230134.contigs.RAST.CDS.3018, ERR2230134.contigs.RAST.CDS.716, ERR2230134.contigs.RAST.CDS.2737, ERR2230134.contigs.RAST.CDS.3902, ERR2230134.contigs.RAST.CDS.3892, ERR2230134.contigs.RAST.CDS.3897, ERR2230134.contigs.RAST.CDS.2704, ERR2230134.contigs.RAST.CDS.1783, ERR2230134.contigs.RAST.CDS.3903, ERR2230134.contigs.RAST.CDS.3523, ERR2230134.contigs.RAST.CDS.3365, ERR2230134.contigs.RAST.CDS.3918, ERR2230134.contigs.RAST.CDS.2782, ERR2230134.contigs.RAST.CDS.3884, ERR2230134.contigs.RAST.CDS.3091, ERR2230134.contigs.RAST.CDS.1360, ERR2230134.contigs.RAST.CDS.3885, ERR2230134.contigs.RAST.CDS.3021, ERR2230134.contigs.RAST.CDS.3637